Nucleotide metabolism - Piezobacter thermophilus JCM 14636
KEGG pathway pthr01232
Organism: Piezobacter thermophilus JCM 14636 (Prokaryotes > Bacteria > Alphaproteobacteria > Rhodobacterales)
Genes are placed on KEGG's reference pathway by orthology. The organism may not use every step.
Only part of this genome's gene assignments is listed here.
Class: Pathway map

Reactions
- dTMP => dTDP. ATP + dTMP <=> ADP + dTDP (R02094, EC 2.7.4.9). Catalysed by dTMP kinase: tmk (JCM14636_23690).
- Xanthosine 5'-phosphate => GMP. ATP + Xanthosine 5'-phosphate + Ammonia <=> AMP + Diphosphate + GMP (R01230, EC 6.3.5.2). Catalysed by GMP synthase (glutamine-hydrolysing): guaA (JCM14636_21440).
- Xanthosine 5'-phosphate => GMP. ATP + Xanthosine 5'-phosphate + L-Glutamine + H2O <=> AMP + Diphosphate + GMP + L-Glutamate (R01231, EC 6.3.5.2). Catalysed by GMP synthase (glutamine-hydrolysing): guaA.
- Hypoxanthine => IMP. IMP + Diphosphate <=> Hypoxanthine + 5-Phospho-alpha-D-ribose 1-diphosphate (R01132, EC 2.4.2.8). Catalysed by hypoxanthine phosphoribosyltransferase: hpt (JCM14636_10770).
- Guanine => GMP. GMP + Diphosphate <=> Guanine + 5-Phospho-alpha-D-ribose 1-diphosphate (R01229, EC 2.4.2.8). Catalysed by hypoxanthine phosphoribosyltransferase: hpt.
- dUMP => dUDP. ATP + dUMP <=> ADP + dUDP (R02098, EC 2.7.4.9). Catalysed by dTMP kinase: tmk.
- dTTP => dTMP. dTTP + H2O <=> dTMP + Diphosphate (R11323, EC 3.6.1.9). Catalysed by nucleoside triphosphate diphosphatase: mazG (JCM14636_12550).
- Xanthine => Xanthosine 5'-phosphate. Xanthosine 5'-phosphate + Diphosphate <=> Xanthine + 5-Phospho-alpha-D-ribose 1-diphosphate (R02142, EC 2.4.2.8). Catalysed by hypoxanthine phosphoribosyltransferase: hpt.
- ATP => AMP. ATP + H2O <=> AMP + Diphosphate (R00087, EC 3.6.1.9). Catalysed by nucleoside triphosphate diphosphatase: mazG.
- GTP => GMP. GTP + H2O <=> GMP + Diphosphate (R00426, EC 3.6.1.9). Catalysed by nucleoside triphosphate diphosphatase: mazG.
- UTP => UMP. UTP + H2O <=> UMP + Diphosphate (R00662, EC 3.6.1.9). Catalysed by nucleoside triphosphate diphosphatase: mazG.
- CTP => CMP. CTP + H2O <=> CMP + Diphosphate (R00515, EC 3.6.1.9). Catalysed by nucleoside triphosphate diphosphatase: mazG.
